One subsystem of Lactobacillus rhamnosus strain Lr053 (Tjmoutinho/Lactobacillus), a genome-scale metabolic model of Lacticaseibacillus rhamnosus: 8 reactions and 13 genes.
The model file names no subsystems; reactions are grouped by the subsystem or pathway that their identifiers have in BiGG, VMH, KEGG or MetaCyc, so a group may be only a fragment of its pathway.

1. (S)-2-Methyl-3-oxopropanoyl-CoA:pyruvate carboxyltransferase, EC 2.1.3.1
   Pyruvate + D-methylmalonyl-CoA <=> Oxaloacetate + Propionyl-CoA  (cytosol)
   Genes: 47715__SBML_DOT`SBML_DOT__peg_._2386

2. Malonyl-CoA:pyruvate carboxytransferase, EC 2.1.3.1
   Pyruvate + Malonyl-CoA <=> Acetyl-CoA + Oxaloacetate  (cytosol)
   Genes: 47715__SBML_DOT`SBML_DOT__peg_._2386

3. propanoyl-CoA:formate C-propanoyltransferase, EC 2.3.1.-, 2.3.1.54
   CoA + 2-Oxobutyrate <=> Formate + Propionyl-CoA  (cytosol)
   Genes: 47715__SBML_DOT`SBML_DOT__peg_._1715 or 47715__SBML_DOT`SBML_DOT__peg_._3059

4. propanoyl-CoA:phosphate propanoyltransferase, EC 2.3.1.-, 2.3.1.222, 2.3.1.8
   Phosphate + Propionyl-CoA <=> CoA + Propionyl phosphate  (cytosol)
   Genes: 47715__SBML_DOT`SBML_DOT__peg_._1854

5. ATP:propanoate phosphotransferase, EC 2.7.2.1, 2.7.2.15
   ATP + Propionate <=> ADP + Propionyl phosphate  (cytosol)
   Genes: 47715__SBML_DOT`SBML_DOT__peg_._2624 or 47715__SBML_DOT`SBML_DOT__peg_._2883

6. 3-oxopropanoate:NADP+ oxidoreductase (CoA-malonylating), EC 1.2.1.-, 1.2.1.18, 1.2.1.75
   NADP + CoA + 3-Oxopropanoate <=> NADPH + H+ + Malonyl-CoA  (cytosol)
   Genes: 47715__SBML_DOT`SBML_DOT__peg_._424

7. (S)-Methylmalonyl-CoA hydrolase, EC 3.1.2.17
   H2O + D-methylmalonyl-CoA <=> CoA + H+ + Methylmalonate  (cytosol)
   Genes: 47715__SBML_DOT`SBML_DOT__peg_._3103 or 47715__SBML_DOT`SBML_DOT__peg_._3516

8. 2-Hydroxybutyrate:NAD+ oxidoreductase, EC 1.1.1.27
   NAD + 2-Hydroxybutyrate <=> NADH + H+ + 2-Oxobutyrate  (cytosol)
   Genes: 47715__SBML_DOT`SBML_DOT__peg_._1032 or 47715__SBML_DOT`SBML_DOT__peg_._1979 or 47715__SBML_DOT`SBML_DOT__peg_._315 or 47715__SBML_DOT`SBML_DOT__peg_._718

Subsystem: Propanoate metabolism